Pyruvate metabolism in Lactobacillus helveticus DPC 4571
Subsystem of AGORA 1.03 Lactobacillus helveticus DPC 4571, a genome-scale metabolic model of Lactobacillus helveticus DPC 4571. It holds 13 reactions and 15 genes.

1. acetaldehyde dehydrogenase (acetylating), EC 1.2.1.10
   acetaldehyde + CoA + NAD+ ⇌ Acetyl-CoA + H+ + NADH  (cytosol)
   Genes: 405566.17.peg.514 or 405566.17.peg.517

2. Acetyl-CoA:carbon-dioxide ligase (ADP-forming)
   Acetyl-CoA + Carboxybiotin-carboxyl-carrier protein → Holocarboxylase (biotin covalent bound to Lys residue of apoC) + Malonyl-CoA  (cytosol)
   Genes: 405566.17.peg.2062 and 405566.17.peg.2061

3. phosphotransacetylase, EC 2.3.1.8
   Acetyl-CoA + phosphate ⇌ Acetyl phosphate + CoA  (cytosol)
   Genes: 405566.17.peg.793

4. acetate kinase, EC 2.7.2.1, 2.7.2.15
   acetate + ATP ⇌ Acetyl phosphate + ADP  (cytosol)
   Genes: 405566.17.peg.2112 or 405566.17.peg.2142 or 405566.17.peg.524 or 405566.17.peg.830 or 405566.17.peg.1250

5. alcohol dehydrogenase (glycerol), EC 1.1.1.21, 1.1.1.72
   D-Glyceraldehyde + H+ + NADH ⇌ Glycerol + NAD+  (cytosol)
   Genes: 405566.17.peg.514 or 405566.17.peg.517

6. D-Lactate dehydrogenase irreversible
   2 Ferricytochrome c + (R)-lactate → 2 Ferrocytochrome C + 2 H+ + pyruvate  (cytosol)
   Genes: 405566.17.peg.69

7. D-Lactate Dehydrogenase, EC 1.1.1.28
   (R)-lactate + NAD+ ⇌ H+ + NADH + pyruvate  (cytosol)
   Genes: 405566.17.peg.69

8. D-lactate dehydrogenase
   (R)-lactate + Ubiquinone-8 → pyruvate + Ubiquinol-8  (cytosol)
   Genes: 405566.17.peg.69

9. L-Lactate dehydrogenase, irreversible
   2 Ferricytochrome c + (S)-lactate → 2 Ferrocytochrome C + 2 H+ + pyruvate  (cytosol)
   Genes: 405566.17.peg.307 or 405566.17.peg.1037

10. L-Lactate dehydrogenase (ubiquinone), EC 1.1.2.3
   (S)-lactate + Ubiquinone-8 → pyruvate + Ubiquinol-8  (cytosol)
   Genes: 405566.17.peg.307 or 405566.17.peg.1037

11. L-Lactate dehydrogenase (menaquinone), EC 1.1.2.3
   (S)-lactate + Menaquinone 8 → Menaquinol 8 + pyruvate  (cytosol)
   Genes: 405566.17.peg.307 or 405566.17.peg.1037

12. phosphoenolpyruvate carboxylase, reversible
   H+ + Oxaloacetate + phosphate ⇌ CO2 + H2O + Phosphoenolpyruvate  (cytosol)
   Genes: 405566.17.peg.1275

13. Dihydroxyacetone phosphotransferase, EC 2.7.1.121
   glycerone + Phosphoenolpyruvate → Dihydroxyacetone phosphate + pyruvate  (cytosol)
   Genes: 405566.17.peg.1842

Genes: 405566.17.peg.514, 405566.17.peg.517, 405566.17.peg.2062, 405566.17.peg.2061, 405566.17.peg.2112, 405566.17.peg.2142, 405566.17.peg.524, 405566.17.peg.830, 405566.17.peg.1250, 405566.17.peg.1842, 405566.17.peg.69, 405566.17.peg.307, 405566.17.peg.1037, 405566.17.peg.1275, 405566.17.peg.793